Model Exported from COBRA Toolbox (emilpaulitz/PCM): MetaCyc:tetrahydrofolate biosynthesis II
Organism: an organism or community that the file does not name
5 reactions and 8 genes.

1. 7,8-dihydroneopterin 3'-triphosphate diphosphohydrolase (R04638), EC 3.6.1.67
   H2O, water + 7,8-Dihydroneopterin 3'-triphosphate -> Diphosphate, Pyrophosphate + 3 H+, proton + Dihydroneopterin phosphate  (chloroplast)
   Genes: Potri.008G114300 or Potri.008G114400 or Potri.010G131700
   Note: Evidence and GPR from Uniprot or BRENDA

2. chorismate:L-glutamine aminotransferase; 2.6.1.85 (R01716)
   Glutamine + H+, proton + Chorismate -> Glutamate + 4-Amino-4-deoxychorismate  (chloroplast)

3. 4-amino-4-deoxychorismate pyruvate-lyase; 4.1.3.38 (R05553)
   4-Amino-4-deoxychorismate -> Pyruvate + H+, proton + 4-Aminobenzoate; p-ABA  (chloroplast)
   Genes: (Lj2g3v1129570.1 and At2g29690 and At3g55870 and Lj2g3v1129570.1) or (Lj2g3v1129570.1 and At2g29690 and At3g55870 and Lj2g3v1129570.1) or (Lj2g3v1129570.1 and At2g29690 and At3g55870 and Lj2g3v1129570.1) or (Lj2g3v1129570.1 and At2g29690 and At5g05730 and Lj2g3v1129570.1) or (Lj2g3v1129570.1 and At2g29690 and At5g05730 and Lj2g3v1129570.1) or (Lj2g3v1129570.1 and At2g29690 and At5g05730 and Lj2g3v1129570.1)

4. (7,8-dihydropterin-6-yl)methyl diphosphate:4-aminobenzoate 2-amino-4-hydroxy-7,8-dihydropteridine-6-methenyltransferase (R03067), EC 2.5.1.15
   4-Aminobenzoate; p-ABA + 6-Hydroxymethyl-7,8-dihydropterin diphosphate -> Diphosphate, Pyrophosphate + 3 H+, proton + Dihydropteroate  (chloroplast)
   Note: Evidence and GPR from Uniprot or BRENDA

5. 7,8-dihydroneopterin glycolaldehyde-lyase [6-(hydroxymethyl)-7,8-dihydropterin-forming] (R03504), EC 4.1.2.25
   7,8-Dihydroneopterin -> 6-(Hydroxymethyl)-7,8-dihydropterin + Glycolaldehyde  (chloroplast)
   Genes: Potri.016G067200
   Note: Evidence and GPR from Uniprot or BRENDA